A KEGG organism pathway
Organism: Chryseobacterium sp. JV274 (Prokaryotes > Bacteria > Bacteroidota > Chryseobacterium)
Derived from the reference map by orthology, which does not show that the pathway is active here.

## Reactions
1-Hydroxymethylnaphthalene => 1-Naphthaldehyde. 1-Hydroxymethylnaphthalene + NAD+ <=> 1-Naphthaldehyde + NADH + H+ (R06917, EC 1.1.1.1). Catalysed by alcohol dehydrogenase, propanol-preferring: adhA (CHRYMOREF3P_1713).
(2-Naphthyl)methanol => 2-Naphthaldehyde. (2-Naphthyl)methanol + NAD+ <=> 2-Naphthaldehyde + NADH + H+ (R06927, EC 1.1.1.1). Catalysed by alcohol dehydrogenase, propanol-preferring: adhA.

This pathway is Naphthalene degradation - Chryseobacterium sp. JV274.
KEGG pathway chrj00626
Class: Metabolism > Xenobiotics biodegradation and metabolism
